Oxidative Phosphorylation in Mus musculus (part 2 of 2)
Subsystem of 1752-0509-4-140-s5 (pvilaca/metabolicmodels), a genome-scale metabolic model of Mus musculus. It holds 5 reactions and 62 genes.

reaction | equation | compartment | EC | gene rule | PMID
(continued) andand Atp5pf and Atp5me and Atp5pb and Gm6822 and Gm10231 and Atp5mf or Gm6822 and Nsf andand Atp5mf and Atp5pb and Gm10231 and Atp5pf and Atp5me or Atp5mc3 and Nsf and Atp5pb andand Atp5me and Gm6822 and Atp5pf and Atp5mf or Atp5mc3 and Nsf andand Atp5me and Atp5pb and Gm6822 and Atp5mf and Atp5pf or Gm6822 and Nsf andand Atp5mf and Gm10231 and Atp5pf and Atp5me and Atp5pb or Nsf and Atp5mf andand Atp5me and Atp5mc1 and Atp5pb and Gm6822 and Atp5pf or Gm6822 and Nsf andand Atp5mc1 and Atp5mf and Atp5pf and Atp5me and Atp5pb or Gm6822 and Nsf andand Atp5pf and Atp5mf and Atp5me and Atp5mc1 and Atp5pb or Gm10231 and Nsf andand Atp5me and Atp5pb and Gm6822 and Atp5mf and Atp5pf or Nsf andand Atp5me and Atp5mc3 and Atp5pb and Gm6822 and Atp5mf and Atp5pf or Gm6822 and Nsf andand Atp5mf and Atp5pf and Atp5me and Atp5mc3 and Atp5pb or Gm6822 and Nsf andand Gm10231 and Atp5pb and Atp5mf and Atp5pf and Atp5me or Gm6822 and Nsf andand Atp5mf and Atp5pb and Atp5pf and Atp5mc3 and Atp5me or Gm6822 and Nsf andand Atp5pb and Atp5mf and Atp5mc3 and Atp5pf and Atp5me or Gm6822 and Gm10231 and Nsf andand Atp5mf and Atp5pf and Atp5me and Atp5pb or Atp5mc3 and Nsf and Atp5mf and Atp5pb andand Atp5me and Gm6822 and Atp5pf or Nsf andand Atp5pb and Atp5me and Atp5mc3 and Gm6822 and Atp5mf and Atp5pf or Gm6822 and Gm10231 and Nsf andand Atp5mf and Atp5pf and Atp5me and Atp5pb or Gm6822 and Nsf andand Atp5mc1 and Atp5pf and Atp5pb and Atp5mf and Atp5me or Nsf and Atp5mf and Atp5pb andand Atp5me and Gm6822 and Atp5pf and Atp5mc3 or Gm6822 and Nsf andand Atp5mf and Atp5pb and Atp5pf and Atp5mc3 and Atp5me or Gm6822 and Nsf andand Atp5pb and Atp5pf and Atp5mf and Atp5me and Atp5mc1 or Gm6822 and Nsf andand Atp5mc1 and Atp5mf and Atp5pb and Atp5pf and Atp5me or Gm6822 and Nsf and Atp5mc1 and Atp5mf andand Atp5pb and Atp5pf and Atp5me or Nsf and Atp5pb andand Atp5me and Gm6822 and Atp5mf and Atp5mc3 and Atp5pf or Nsf and Atp5pb andand Atp5me and Gm6822 and Gm10231 and Atp5mf and Atp5pf or Gm6822 and Nsf andand Atp5mf and Gm10231 and Atp5pf and Atp5me and Atp5pb or Gm6822 and Nsf andand Atp5mc1 and Atp5pf and Atp5pb and Atp5mf and Atp5me or Gm6822 and Nsf andand Atp5mf and Atp5pb and Atp5pf and Atp5me and Atp5mc3 or Nsf andand Atp5pb and Atp5me and Gm6822 and Gm10231 and Atp5mf and Atp5pf or Nsf andand Atp5pb and Atp5me and Atp5mc3 and Gm6822 and Atp5mf and Atp5pf or Nsf andand Atp5pb and Atp5me and Atp5mc3 and Gm6822 and Atp5mf and Atp5pf or Nsf and Atp5pf andand Atp5pb and Atp5me and Gm6822 and Gm10231 and Atp5mf or Gm6822 and Atp5mc3 and Nsf andand Atp5mf and Atp5pb and Atp5pf and Atp5me or Gm6822 and Gm10231 and Nsf andand Atp5mf and Atp5pf and Atp5me and Atp5pb or Nsf andand Atp5pf and Atp5me and Atp5pb and Gm6822 and Atp5mc3 and Atp5mf or Gm6822 and Nsf andand Atp5mf and Atp5pb and Atp5pf and Atp5me and Atp5mc1 or Gm6822 and Gm10231 and Nsf andand Atp5pf and Atp5pb and Atp5mf and Atp5me or Gm10231 and Nsf and Atp5pb andand Atp5me and Gm6822 and Atp5mf and Atp5pf or Nsf and Atp5pb andand Atp5me and Gm6822 and Atp5mf and Atp5mc3 and Atp5pf or Nsf andand Atp5me and Atp5pb and Gm6822 and Atp5mf and Atp5mc3 and Atp5pf or Gm6822 and Gm10231 and Nsf andand Atp5pb and Atp5mf and Atp5pf and Atp5me or Gm6822 and Nsf and Atp5mc1 andand Atp5pf and Atp5mf and Atp5me and Atp5pb or Nsf and Atp5pb andand Atp5me and Atp5mc3 and Gm6822 and Atp5mf and Atp5pf or Nsf andand Atp5me and Atp5pb and Gm6822 and Gm10231 and Atp5pf and Atp5mf or Gm6822 and Nsf andand Atp5mc1 and Atp5pf and Atp5mf and Atp5me and Atp5pb or Atp5mc3 and Nsf and Atp5mf andand Atp5pb and Atp5me and Gm6822 and Atp5pf or Nsf and Atp5mf andand Atp5me and Atp5pb and Gm6822 and Gm10231 and Atp5pf or Gm6822 and Nsf andand Atp5mf and Atp5pf and Atp5mc3 and Atp5me and Atp5pb or Atp5mc3 and Nsf andand Atp5pb and Atp5me and Gm6822 and Atp5mf and Atp5pf or Nsf and Atp5mf and Atp5pb andand Atp5me and Atp5mc1 and Gm6822 and Atp5pf or Nsf and Atp5mf and Atp5pb andand Atp5me and Gm6822 and Gm10231 and Atp5pf or Atp5mc3 and Nsf andand Atp5me and Atp5pb and Gm6822 and Atp5pf and Atp5mf or Gm10231 and Nsf andand Atp5me and Atp5pb and Gm6822 and Atp5mf and Atp5pf or Gm6822 and Nsf andand Atp5mc1 and Atp5pf and Atp5mf and Atp5pb and Atp5me or Gm6822 and Nsf andand Atp5mc1 and Atp5pb and Atp5pf and Atp5mf and Atp5me or Nsf and Atp5pb andand Atp5me and Atp5mc1 and Gm6822 and Atp5mf and Atp5pf or Gm6822 and Nsf andand Atp5pf and Atp5mf and Atp5mc3 and Atp5me and Atp5pb or Gm6822 and Nsf andand Atp5pb and Atp5pf and Atp5mf and Atp5mc3 and Atp5me or Gm6822 and Nsf andand Atp5pb and Atp5pf and Atp5mf and Atp5mc3 and Atp5me or Gm6822 and Nsf andand Atp5mc1 and Atp5pf and Atp5mf and Atp5me and Atp5pb or Gm6822 and Nsf andand Atp5mf and Atp5pb and Atp5pf and Atp5me and Atp5mc1 or Gm6822 and Nsf andand Atp5mf and Atp5pb and Atp5pf and Atp5me and Atp5mc1 or Nsf and Atp5pb andand Atp5pf and Atp5me and Atp5mc3 and Gm6822 and Atp5mf or Gm6822 and Gm10231 and Nsf andand Atp5pb and Atp5mf and Atp5pf and Atp5me or Gm6822 and Nsf andand Gm10231 and Atp5pb and Atp5pf and Atp5mf and Atp5me or Gm6822 and Atp5mc3 and Nsf andand Atp5pb and Atp5pf and Atp5mf and Atp5me or Gm6822 and Gm10231 and Nsf andand Atp5mf and Atp5pb and Atp5pf and Atp5me or Gm6822 and Nsf andand Atp5pf and Gm10231 and Atp5mf and Atp5me and Atp5pb or Gm6822 and Nsf andand Atp5pb and Atp5pf and Atp5mf and Atp5mc3 and Atp5me or Nsf and Atp5mf andand Atp5me and Atp5mc3 and Atp5pb and Gm6822 and Atp5pf or Gm6822 and Nsf and Atp5mc1 and Atp5pf and Atp5pb and Atp5mf andand Atp5me or Gm6822 and Atp5mc3 and Nsf andand Atp5pf and Atp5mf and Atp5pb and Atp5me or Nsf and Atp5pf andand Atp5pb and Atp5me and Gm6822 and Atp5mc3 and Atp5mf or Gm6822 and Nsf andand Atp5mc1 and Atp5pf and Atp5mf and Atp5pb and Atp5me or Gm6822 and Gm10231 and Nsf andand Atp5pb and Atp5pf and Atp5mf and Atp5me or Gm6822 and Nsf and Atp5mc1 and Atp5pb and Atp5mf andand Atp5pf and Atp5me or Gm6822 and Nsf and Atp5mc1 and Atp5mf andand Atp5pb and Atp5pf and Atp5me or Gm6822 and Nsf andand Atp5pb and Atp5pf and Atp5mf and Atp5me and Atp5mc1 or Gm6822 and Nsf andand Atp5mc1 and Atp5pf and Atp5mf and Atp5pb and Atp5me or Nsf and Atp5pb andand Atp5me and Atp5mc3 and Gm6822 and Atp5mf and Atp5pf or Gm6822 and Nsf andand Atp5mc1 and Atp5pb and Atp5pf and Atp5mf and Atp5me or Nsf and Atp5mf andand Atp5pb and Atp5me and Atp5mc3 and Gm6822 and Atp5pf or Gm6822 and Gm10231 and Nsf andand Atp5mf and Atp5pb and Atp5pf and Atp5me or Nsf and Atp5pf and Atp5pb andand Atp5me and Gm6822 and Atp5mc3 and Atp5mf or Gm10231 and Nsf and Atp5pb andand Atp5me and Gm6822 and Atp5mf and Atp5pf or Gm6822 and Nsf andand Atp5mf and Atp5pf and Atp5me and Atp5mc1 and Atp5pb or Nsf and Atp5pf andand Atp5me and Atp5mc1 and Atp5pb and Gm6822 and Atp5mf or Gm6822 and Nsf andand Atp5mc1 and Atp5pb and Atp5mf and Atp5pf and Atp5me or Gm6822 and Gm10231 and Nsf andand Atp5pf and Atp5mf and Atp5me and Atp5pb or Nsf and Atp5pb andand Atp5me and Gm6822 and Gm10231 and Atp5mf and Atp5pf or Gm6822 and Nsf andand Atp5mf and Atp5pb and Atp5pf and Atp5me and Atp5mc3 or Atp5mc3 and Nsf and Atp5pf andand Atp5me and Atp5pb and Gm6822 and Atp5mf or Atp5mc3 and Nsf and Atp5pf and Atp5pb andand Atp5me and Gm6822 and Atp5mf or Gm6822 and Nsf andand Atp5pb and Atp5pf and Atp5mf and Atp5me and Atp5mc1 or Gm6822 and Nsf andand Atp5pb and Atp5mf and Atp5mc3 and Atp5pf and Atp5me or Gm6822 and Nsf and Atp5mc1 and Atp5mf and Atp5pb andand Atp5pf and Atp5me or Gm6822 and Nsf and Atp5mc1 and Atp5mf andand Atp5pb and Atp5pf and Atp5me or Gm6822 and Nsf andand Atp5pf and Atp5mf and Gm10231 and Atp5me and Atp5pb or Gm6822 and Nsf andand Atp5mf and Gm10231 and Atp5pb and Atp5pf and Atp5me or Nsf andand Atp5pb and Atp5me and Gm6822 and Gm10231 and Atp5mf and Atp5pf or Atp5mc3 and Nsf andand Atp5me and Atp5pb and Gm6822 and Atp5mf and Atp5pf or Atp5mc3 and Nsf and Atp5pb andand Atp5pf and Atp5me and Gm6822 and Atp5mf or Nsf and Atp5pf andand Atp5me and Atp5pb and Gm6822 and Atp5mf and Atp5mc3 or Gm6822 and Nsf andand Atp5pb and Atp5mf and Atp5pf and Atp5mc3 and Atp5me or Atp5mc3 and Nsf andand Atp5pb and Atp5me and Gm6822 and Atp5mf and Atp5pf or Gm6822 and Nsf andand Atp5mf and Atp5pf and Atp5me and Atp5mc1 and Atp5pb or Gm10231 and Nsf and Atp5mf andand Atp5me and Atp5pb and Gm6822 and Atp5pf or Nsf andand Atp5me and Atp5mc3 and Atp5pb and Gm6822 and Atp5mf and Atp5pf or Gm6822 and Nsf andand Atp5mc1 and Atp5pb and Atp5pf and Atp5mf and Atp5me or Gm6822 and Nsf andand Atp5pf and Atp5mf and Atp5me and Atp5mc3 and Atp5pb or Nsf and Atp5mf andand Atp5pf and Atp5me and Atp5mc3 and Atp5pb and Gm6822 or Nsf and Atp5pf andand Atp5pb and Atp5me and Atp5mc3 and Gm6822 and Atp5mf or Nsf andand Atp5me and Atp5mc3 and Atp5pb and Gm6822 and Atp5pf and Atp5mf or Gm6822 and Nsf andand Atp5mf and Atp5pb and Atp5pf and Atp5me and Atp5mc3 or Nsf andand Atp5me and Atp5pb and Gm6822 and Gm10231 and Atp5mf and Atp5pf or Gm6822 and Nsf andand Atp5mf and Atp5pf and Atp5me and Atp5mc1 and Atp5pb or Nsf andand Atp5pb and Atp5me and Gm6822 and Gm10231 and Atp5mf and Atp5pf or Gm6822 and Atp5mc3 and Nsf andand Atp5pb and Atp5mf and Atp5pf and Atp5me or Gm6822 and Nsf andand Atp5pf and Atp5pb and Atp5mf and Atp5me and Atp5mc1 or Atp5mc3 and Nsf andand Atp5pb and Atp5me and Gm6822 and Atp5pf and Atp5mf or Gm6822 and Atp5mc3 and Nsf andand Atp5mf and Atp5pb and Atp5pf and Atp5me or Gm6822 and Nsf andand Gm10231 and Atp5pf and Atp5mf and Atp5me and Atp5pb or Gm6822 and Nsf andand Atp5mc1 and Atp5mf and Atp5pf and Atp5me and Atp5pb or Nsf and Atp5pf and Atp5pb andand Atp5me and Atp5mc3 and Gm6822 and Atp5mf or Atp5mc3 and Nsf and Atp5pf and Atp5mf andand Atp5pb and Atp5me and Gm6822 or Gm6822 and Nsf andand Atp5pf and Atp5pb and Atp5mf and Atp5mc3 and Atp5me or Gm10231 and Nsf and Atp5pf and Atp5pb andand Atp5me and Gm6822 and Atp5mf or Gm6822 and Gm10231 and Nsf andand Atp5pb and Atp5mf and Atp5pf and Atp5me or Nsf and Atp5pf andand Atp5pb and Atp5me and Atp5mc3 and Gm6822 and Atp5mf or Gm6822 and Nsf andand Atp5mf and Atp5pb and Atp5pf and Atp5me and Atp5mc3 or Nsf and Atp5pf andand Atp5me and Atp5mc1 and Atp5pb and Gm6822 and Atp5mf or Gm6822 and Atp5mc3 and Nsf andand Atp5pf and Atp5pb and Atp5mf and Atp5me or Gm6822 and Nsf andand Gm10231 and Atp5pb and Atp5pf and Atp5mf and Atp5me or Gm6822 and Nsf andand Atp5mf and Atp5pf and Atp5me and Atp5mc3 and Atp5pb or Gm6822 and Nsf andand Atp5mc1 and Atp5mf and Atp5pf and Atp5me and Atp5pb or Gm6822 and Gm10231 and Nsf andand Atp5pf and Atp5mf and Atp5me and Atp5pb or Nsf andand Atp5pb and Atp5me and Atp5mc1 and Gm6822 and Atp5mf and Atp5pf or Nsf and Atp5pf andand Atp5me and Atp5pb and Gm6822 and Gm10231 and Atp5mf or Gm6822 and Nsf andand Atp5pb and Atp5mf and Gm10231 and Atp5pf and Atp5me or Gm6822 and Gm10231 and Nsf andand Atp5mf and Atp5pb and Atp5pf and Atp5me or Gm6822 and Nsf andand Atp5pb and Atp5mf and Atp5pf and Atp5mc3 and Atp5me or Atp5mc3 and Nsf and Atp5pf and Atp5mf andand Atp5me and Atp5pb and Gm6822 or Gm6822 and Nsf andand Atp5mc1 and Atp5pb and Atp5pf and Atp5mf and Atp5me or Gm6822 and Nsf andand Atp5pb and Atp5mf and Atp5pf and Atp5me and Atp5mc1 or Nsf and Atp5pb and Atp5me and Atp5mc3 and Gm6822 andand Atp5mf and Atp5pf or Gm6822 and Nsf andand Atp5mf and Atp5pb and Gm10231 and Atp5pf and Atp5me or Gm10231 and Nsf and Atp5mf andand Atp5pb and Atp5me and Gm6822 and Atp5pf or Nsf andand Atp5me and Atp5pb and Gm6822 and Gm10231 and Atp5mf and Atp5pf or Gm6822 and Gm10231 and Nsf andand Atp5mf and Atp5pf and Atp5me and Atp5pb or Gm6822 and Nsf andand Atp5pb and Atp5mf and Atp5pf and Atp5me and Atp5mc3 or Nsf andand Atp5me and Atp5pb and Gm6822 and Atp5mc3 and Atp5mf and Atp5pf or Nsf and Atp5mf andand Atp5me and Atp5mc3 and Atp5pb and Gm6822 and Atp5pf or Gm6822 and Nsf andand Atp5mf and Gm10231 and Atp5pf and Atp5me and Atp5pb or Nsf andand Atp5pf and Atp5me and Atp5mc1 and Atp5pb and Gm6822 and Atp5mf or Gm6822 and Atp5mc3 and Nsf andand Atp5mf and Atp5pb and Atp5pf and Atp5me or Gm6822 and Gm10231 and Nsf andand Atp5pf and Atp5pb and Atp5mf and Atp5me or Nsf and Atp5pf and Atp5pb andand Atp5me and Gm6822 and Gm10231 and Atp5mf or Gm6822 and Nsf andand Atp5pf and Atp5pb and Atp5mf and Atp5me and Atp5mc3 or Gm6822 and Atp5mc3 and Nsf andand Atp5pb and Atp5pf and Atp5mf and Atp5me or Gm6822 and Atp5mc3 and Nsf andand Atp5pf and Atp5mf and Atp5pb and Atp5me or Gm10231 and Nsf andand Atp5pf and Atp5me and Atp5pb and Gm6822 and Atp5mf or Gm6822 and Nsf andand Atp5pb and Atp5mf and Atp5mc3 and Atp5pf and Atp5me or Gm6822 and Gm10231 and Nsf andand Atp5pf and Atp5pb and Atp5mf and Atp5me or Nsf and Atp5pf andand Atp5me and Atp5mc3 and Atp5pb and Gm6822 and Atp5mf or Gm6822 and Atp5mc3 and Nsf and Atp5mf andand Atp5pb and Atp5pf and Atp5me or Nsf and Atp5pf andand Atp5pb and Atp5me and Gm6822 and Gm10231 and Atp5mf or Gm6822 and Nsf andand Atp5pb and Atp5pf and Atp5mf and Atp5me and Atp5mc3 or Gm6822 and Nsf andand Atp5mf and Atp5mc3 and Atp5pf and Atp5me and Atp5pb or Gm6822 and Nsf and Atp5mc1 and Atp5mf andand Atp5pf and Atp5me and Atp5pb or Gm6822 and Nsf and Atp5mc1 and Atp5pb andand Atp5pf and Atp5mf and Atp5me or Gm6822 and Atp5mc3 and Nsf andand Atp5pb and Atp5mf and Atp5pf and Atp5me or Gm10231 and Nsf andand Atp5pb and Atp5me and Gm6822 and Atp5mf and Atp5pf or Gm10231 and Nsf andand Atp5pb and Atp5me and Gm6822 and Atp5mf and Atp5pf or Gm10231 and Nsf and Atp5pf and Atp5pb andand Atp5me and Gm6822 and Atp5mf or Gm6822 and Nsf and Atp5mc1 and Atp5pf and Atp5pb andand Atp5mf and Atp5me or Nsf andand Atp5pb and Atp5me and Gm6822 and Atp5mc3 and Atp5mf and Atp5pf or Gm6822 and Nsf andand Atp5pf and Atp5pb and Gm10231 and Atp5mf and Atp5me or Gm6822 and Nsf andand Atp5pf and Atp5pb and Atp5mf and Atp5mc3 and Atp5me or Gm6822 and Atp5mc3 and Nsf andand Atp5pf and Atp5mf and Atp5me and Atp5pb or Nsf and Atp5pb andand Atp5me and Atp5mc1 and Gm6822 and Atp5mf and Atp5pf or Nsf and Atp5pb andand Atp5me and Atp5mc1 and Gm6822 and Atp5mf and Atp5pf or Atp5mc3 and Nsf and Atp5pb andand Atp5pf and Atp5me and Gm6822 and Atp5mf or Gm6822 and Nsf and Atp5mc1 and Atp5mf andand Atp5pf and Atp5me and Atp5pb or Gm6822 and Nsf and Atp5mc1 and Atp5pb and Atp5mf andand Atp5pf and Atp5me or Nsf andand Atp5pb and Atp5pf and Atp5me and Atp5mc1 and Gm6822 and Atp5mf or Gm6822 and Atp5mc3 and Nsf andand Atp5mf and Atp5pf and Atp5me and Atp5pb or Atp5mc3 and Nsf and Atp5mf andand Atp5pb and Atp5pf and Atp5me and Gm6822 or Gm6822 and Gm10231 and Nsf andand Atp5mf and Atp5pb and Atp5pf and Atp5me or Nsf and Atp5pb andand Atp5me and Gm6822 and Atp5mf and Atp5pf and Atp5mc3 or Gm6822 and Atp5mc3 and Nsf andand Atp5mf and Atp5pf and Atp5me and Atp5pb or Gm10231 and Nsf andand Atp5me and Atp5pb and Gm6822 and Atp5mf and Atp5pf or Gm6822 and Nsf andand Atp5mf and Atp5pf and Atp5me and Atp5mc3 and Atp5pb or Nsf and Atp5pb andand Atp5pf and Atp5me and Atp5mc3 and Gm6822 and Atp5mf or Gm6822 and Nsf andand Atp5mf and Atp5pb and Atp5pf and Atp5me and Atp5mc3 or Gm6822 and Nsf andand Atp5mc1 and Atp5mf and Atp5pf and Atp5me and Atp5pb or Nsf andand Atp5pb and Atp5pf and Atp5me and Atp5mc3 and Gm6822 and Atp5mf or Gm6822 and Nsf andand Atp5mf and Gm10231 and Atp5pb and Atp5pf and Atp5me or Gm6822 and Nsf andand Atp5pf and Atp5mf and Atp5mc3 and Atp5me and Atp5pb or Gm6822 and Nsf andand Atp5pf and Atp5mf and Atp5me and Atp5mc1 and Atp5pb or Gm6822 and Nsf andand Atp5pb and Atp5mf and Atp5pf and Atp5me and Atp5mc3 or Gm6822 and Nsf andand Atp5mc1 and Atp5pb and Atp5mf and Atp5pf and Atp5me or Gm6822 and Atp5mc3 and Nsf andand Atp5pb and Atp5mf and Atp5pf and Atp5me or Gm6822 and Nsf andand Atp5pf and Atp5mf and Atp5me and Atp5mc1 and Atp5pb or Nsf andand Atp5me and Atp5mc1 and Atp5pb and Gm6822 and Atp5mf and Atp5pf or Nsf and Atp5pb andand Atp5me and Atp5mc3 and Gm6822 and Atp5mf and Atp5pf or Atp5mc1 and Nsf and Atp5pb and Atp5pf and Atp5mf andand Atp5me and Gm6822 or Nsf andand Atp5pb and Atp5me and Atp5mc3 and Gm6822 and Atp5mf and Atp5pf or Nsf and Atp5pb andand Atp5me and Atp5mc1 and Gm6822 and Atp5mf and Atp5pf or Nsf andand Atp5me and Atp5mc3 and Atp5pb and Gm6822 and Atp5mf and Atp5pf or Gm6822 and Nsf andand Atp5pf and Atp5pb and Atp5mf and Gm10231 and Atp5me or Gm6822 and Nsf andand Atp5mf and Atp5pf and Atp5me and Atp5mc3 and Atp5pb or Gm6822 and Nsf andand Atp5mc1 and Atp5pb and Atp5pf and Atp5mf and Atp5me or Gm10231 and Nsf and Atp5pf andand Atp5me and Atp5pb and Gm6822 and Atp5mf or Nsf and Atp5mf andand Atp5pb and Atp5me and Atp5mc1 and Gm6822 and Atp5pf or Gm6822 and Nsf andand Atp5mf and Gm10231 and Atp5pb and Atp5pf and Atp5me or Gm6822 and Nsf andand Atp5pb and Atp5pf and Atp5mf and Atp5me and Atp5mc3 or Nsf andand Atp5pb and Atp5me and Atp5mc1 and Gm6822 and Atp5mf and Atp5pf or Nsf and Atp5pf and Atp5mf andand Atp5pb and Atp5me and Atp5mc1 and Gm6822 or Atp5mc3 and Nsf and Atp5pb andand Atp5me and Gm6822 and Atp5mf and Atp5pf or Nsf and Atp5pb andand Atp5me and Atp5mc3 and Gm6822 and Atp5mf and Atp5pf or Gm6822 and Gm10231 and Nsf andand Atp5mf and Atp5pb and Atp5pf and Atp5me or Atp5mc3 and Nsf andand Atp5me and Atp5pb and Gm6822 and Atp5mf and Atp5pf or Gm6822 and Gm10231 and Nsf andand Atp5mf and Atp5pf and Atp5me and Atp5pb or Gm6822 and Nsf andand Atp5pb and Atp5mf and Atp5pf and Atp5me and Atp5mc1 or Gm6822 and Nsf and Atp5mc1 andand Atp5pb and Atp5mf and Atp5pf and Atp5me or Nsf and Atp5mf andand Atp5me and Atp5mc1 and Atp5pb and Gm6822 and Atp5pf or Gm6822 and Nsf and Atp5mc1 and Atp5pf and Atp5mf andand Atp5pb and Atp5me or Nsf and Atp5mf andand Atp5pb and Atp5pf and Atp5me and Gm6822 and Atp5mc3 or Nsf andand Atp5pf and Atp5me and Atp5mc3 and Atp5pb and Gm6822 and Atp5mf or Gm6822 and Nsf andand Atp5pb and Gm10231 and Atp5pf and Atp5mf and Atp5me or Atp5mc3 and Nsf andand Atp5me and Atp5pb and Gm6822 and Atp5mf and Atp5pf or Gm6822 and Gm10231 and Nsf andand Atp5mf and Atp5pf and Atp5me and Atp5pb or Gm6822 and Gm10231 and Nsf andand Atp5pb and Atp5mf and Atp5pf and Atp5me or Gm6822 and Nsf andand Atp5mf and Atp5pf and Atp5me and Atp5mc1 and Atp5pb or Gm6822 and Nsf andand Atp5pf and Atp5pb and Atp5mf and Atp5me and Atp5mc3 or Gm6822 and Nsf andand Atp5mc1 and Atp5mf and Atp5pb and Atp5pf and Atp5me or Nsf and Atp5pf andand Atp5pb and Atp5me and Atp5mc1 and Gm6822 and Atp5mf or Gm6822 and Nsf andand Atp5pf and Atp5mf and Atp5mc3 and Atp5me and Atp5pb or Gm6822 and Atp5mc3 and Nsf andand Atp5mf and Atp5pf and Atp5me and Atp5pb or Nsf and Atp5pb andand Atp5me and Gm6822 and Gm10231 and Atp5pf and Atp5mf or Gm10231 and Nsf and Atp5pf andand Atp5pb and Atp5me and Gm6822 and Atp5mf or Gm6822 and Gm10231 and Nsf andand Atp5mf and Atp5pb and Atp5pf and Atp5me or Nsf and Atp5pb and Atp5pf and Atp5me and Gm6822 andand Atp5mf and Atp5mc3 or Gm6822 and Nsf andand Atp5mc1 and Atp5mf and Atp5pf and Atp5me and Atp5pb or Gm6822 and Nsf andand Atp5mc1 and Atp5mf and Atp5pb and Atp5pf and Atp5me or Gm6822 and Nsf andand Atp5mf and Gm10231 and Atp5pf and Atp5me and Atp5pb or Gm6822 and Atp5mc3 and Nsf andand Atp5mf and Atp5pb and Atp5pf and Atp5me or Gm6822 and Nsf andand Atp5pf and Atp5mf and Atp5pb and Gm10231 and Atp5me or Gm6822 and Nsf andand Atp5mf and Atp5pf and Atp5me and Atp5mc3 and Atp5pb or Gm6822 and Nsf and Atp5mc1 and Atp5mf andand Atp5pf and Atp5me and Atp5pb or Nsf andand Atp5me and Atp5mc1 and Atp5pb and Gm6822 and Atp5pf and Atp5mf or Gm6822 and Nsf andand Atp5mf and Atp5pb and Atp5pf and Atp5me and Atp5mc1 or Atp5mc3 and Nsf and Atp5mf and Atp5pb andand Atp5me and Gm6822 and Atp5pf or Gm6822 and Nsf andand Atp5mf and Atp5pf and Atp5mc3 and Atp5me and Atp5pb or Gm6822 and Nsf andand Atp5mf and Atp5pb and Atp5pf and Atp5me and Atp5mc3 or Gm6822 and Gm10231 and Nsf andand Atp5mf and Atp5pf and Atp5me and Atp5pb or Gm6822 and Nsf andand Atp5mf and Gm10231 and Atp5pf and Atp5me and Atp5pb or Gm10231 and Nsf and Atp5pb andand Atp5pf and Atp5me and Gm6822 and Atp5mf) | -
CYOR-u10m | 2 Ferricytochrome c [mitochondrion] + 2 H+ [mitochondrion] + Ubiquinol-10 [mitochondrion] → 4 H+ [cytosol] + 2 Ferrocytochrome C [mitochondrion] + Ubiquinone-10 [mitochondrion] | several | - | (Uqcrc1) and (Uqcrh-ps1) and (Uqcr10) and (Uqcr11) and and (Uqcrc2) and (Uqcrfs1) and (Cyc1) and (Uqcrq) and (Uqcrb) or (Uqcrc1) and (Uqcrh-ps1) and and (Uqcr11) and (Uqcr10) and (Uqcrc2) and (Cyc1) and (Uqcrfs1) and (Uqcrq) and (Uqcrb) | -
NADH2-u10m | 5 H+ [mitochondrion] + Nicotinamide adenine dinucleotide - reduced [mitochondrion] + Ubiquinone-10 [mitochondrion] → 4 H+ [cytosol] + Nicotinamide adenine dinucleotide [mitochondrion] + Ubiquinol-10 [mitochondrion] | several | - | (Ndufb9) and (Ndufs2) and (Ndufs1) and (Ndufa12) and (Ndufa6) and (Ndufb3) and and (Ndufs6) and (Ndufa3) and (Ndufc2) and (Ndufa1) and (Ndufs7) and (Ndufs8) and (Ndufc1) and (Ndufv3) and (Ndufa10) and (Ndufs5) and (Ndufb10) and and (Ndufs3) and (Tusc3) and and and (Ndufb6) and and (Ndufa7) and (Ndufv1) and (Ndufa5) and and (Coxfa4) and (Ndufa13) and (Ndufb8) and (Ndufa9) and (Ndufb5) and (Ndufa11) and (Ndufs4) and (Ndufb7) and and (Ndufa2) and (Ndufa8) and (Ndufb2) and (Gm4459) and and and (Ndufv2) or (Ndufb9) and (Ndufs2) and (Ndufs1) and (Ndufa6) and (Ndufa12) and (Ndufb3) and and (Ndufs6) and (Ndufc2) and (Ndufa3) and (Ndufa1) and (Ndufs7) and (Ndufs8) and (Ndufb6) and (Ndufc1) and (Ndufa10) and (Ndufs5) and (Ndufb10) and and (Tusc3) and (Ndufs3) and and and and (Ndufa7) and (Ndufv1) and (Ndufa5) and and (Coxfa4) and (Ndufa13) and (Ndufb8) and (Ndufa9) and (Ndufa11) and (Ndufb5) and (Ndufs4) and (Ndufb7) and and (Ndufa2) and (Ndufa8) and (Ndufb2) and (Gm4459) and and (Ndufv3) and (Ndufv2) and or (Ndufb9) and (Ndufs2) and (Ndufs1) and (Ndufa6) and (Ndufa12) and (Ndufb3) and and (Ndufs6) and (Ndufc2) and (Ndufa3) and (Ndufa1) and (Ndufs7) and (Ndufs8) and (Tusc3) and (Ndufc1) and (Ndufa10) and (Ndufs5) and and (Ndufb10) and (Ndufs3) and and (Ndufb6) and and and (Ndufa7) and (Ndufv1) and (Ndufa5) and and (Coxfa4) and (Ndufa13) and (Ndufb8) and (Ndufa9) and (Ndufb5) and (Ndufa11) and (Ndufs4) and (Ndufb7) and and (Ndufa2) and (Ndufa8) and (Ndufb2) and (Gm4459) and (Ndufv3) and and and (Ndufv2) or (Ndufb9) and (Ndufs2) and (Ndufs1) and (Ndufa12) and (Ndufa6) and (Ndufb3) and and (Ndufs6) and (Ndufa3) and (Ndufc2) and (Ndufs7) and (Ndufa1) and (Ndufs8) and (Ndufb6) and (Ndufc1) and (Ndufv3) and (Ndufa10) and (Ndufs5) and and (Ndufb10) and (Ndufs3) and (Tusc3) and and and and (Ndufa7) and (Ndufv1) and (Ndufa5) and and (Coxfa4) and (Ndufa13) and (Ndufb8) and (Ndufa9) and (Ndufa11) and (Ndufb5) and (Ndufs4) and (Ndufb7) and and (Ndufa2) and (Ndufa8) and (Ndufb2) and and (Gm4459) and (Ndufv2) and or (Ndufb9) and (Ndufs2) and (Ndufs1) and (Ndufa12) and (Ndufa6) and (Ndufb3) and and (Ndufs6) and (Ndufa3) and (Ndufc2) and (Ndufa1) and (Ndufs7) and (Ndufs8) and (Tusc3) and (Ndufc1) and (Ndufv3) and (Ndufa10) and (Ndufs5) and (Ndufb10) and and (Ndufs3) and and (Ndufb6) and and and (Ndufa7) and (Ndufa5) and (Ndufv1) and and (Coxfa4) and (Ndufa13) and (Ndufb8) and (Ndufa9) and (Ndufa11) and (Ndufb5) and (Ndufs4) and and (Ndufb7) and (Ndufa2) and (Ndufa8) and (Ndufb2) and (Gm4459) and and and (Ndufv2) or (Ndufb9) and (Ndufs2) and (Ndufs1) and (Ndufa6) and (Ndufa12) and (Ndufb3) and and (Ndufs6) and (Ndufc2) and (Ndufa3) and (Ndufs7) and (Ndufa1) and (Ndufs8) and (Tusc3) and (Ndufb6) and (Ndufc1) and (Ndufa10) and (Ndufs5) and (Ndufb10) and and (Ndufs3) and and and and (Ndufa7) and (Ndufa5) and (Ndufv1) and and (Coxfa4) and (Ndufa13) and (Ndufb8) and (Ndufa9) and (Ndufb5) and (Ndufa11) and (Ndufs4) and and (Ndufb7) and (Ndufa2) and (Ndufa8) and (Ndufb2) and (Gm4459) and (Ndufv3) and and and (Ndufv2) or (Ndufb9) and (Ndufs2) and (Ndufs1) and (Ndufa6) and (Ndufa12) and (Ndufb3) and and (Ndufs6) and (Ndufc2) and (Ndufa3) and (Ndufs7) and (Ndufa1) and (Ndufs8) and (Ndufc1) and (Ndufa10) and (Ndufs5) and and (Ndufb10) and (Ndufs3) and (Tusc3) and and (Ndufb6) and and and (Ndufa7) and (Ndufv1) and (Ndufa5) and and (Coxfa4) and (Ndufa13) and (Ndufb8) and (Ndufa9) and (Ndufb5) and (Ndufa11) and (Ndufs4) and (Ndufb7) and and (Ndufa2) and (Ndufa8) and (Ndufb2) and (Gm4459) and and (Ndufv3) and and (Ndufv2) or (Ndufb9) and (Ndufs2) and (Ndufs1) and (Ndufa6) and (Ndufa12) and (Ndufb3) and and (Ndufs6) and (Ndufc2) and (Ndufa3) and (Ndufa1) and (Ndufs7) and (Ndufs8) and (Tusc3) and (Ndufb6) and (Ndufc1) and (Ndufv3) and (Ndufa10) and (Ndufs5) and (Ndufb10) and and (Ndufs3) and and and and (Ndufa7) and (Ndufa5) and (Ndufv1) and and (Coxfa4) and (Ndufa13) and (Ndufb8) and (Ndufa9) and (Ndufb5) and (Ndufa11) and (Ndufs4) and (Ndufb7) and and (Ndufa2) and (Ndufa8) and (Ndufb2) and (Gm4459) and and and (Ndufv2) | -
Inorganic diphosphatase | H2O + Diphosphate → H+ + 2 Phosphate | cytosol | 3.6.1.1 | Ppa1 | -
Inorganic diphosphatase | H2O + Diphosphate → H+ + 2 Phosphate | mitochondrion | 3.6.1.1 | (Ppa2) or (Ppa2) or (Ppa2) or (Ppa2) | -